6-hydroxymethyl-dihydropterin diphosphate biosynthesis IV (Plasmodium) in an organism or community that the file does not name
Subsystem of Leptolyngbya_sp.O-77 (paromita98/RECONSTRUCTION-OF-GENOME-SCALE-METABOLIC-MODEL), a genome-scale metabolic model of an organism or community that the file does not name. It holds 5 reactions and 1 gene.

- H2O + GTP → 2 H+ + Formate + 7,8-Dihydroneopterin 3'-triphosphate in the cytosol. GTP 7,8-8,9-dihydrolase (EC 3.5.4.16), encoded by NZ_AP017367_1_1450200_1449658.
- H2O + Formamidopyrimidine nucleoside triphosphate ⇌ H+ + Formate + 2,5-Diaminopyrimidine nucleoside triphosphate in the cytosol. formamidopyrimidine nucleoside triphosphate amidohydrolase (EC 3.5.4.16), encoded by NZ_AP017367_1_1450200_1449658.
- 2,5-Diaminopyrimidine nucleoside triphosphate ⇌ 2,5-Diamino-6-(5'-triphosphoryl-3',4'-trihydroxy-2'-oxopentyl)- amino-4-oxopyrimidine in the cytosol. 2,5-Diaminopyrimidine nucleoside triphosphate mutase (EC 3.5.4.16), encoded by NZ_AP017367_1_1450200_1449658.
- 2,5-Diamino-6-(5'-triphosphoryl-3',4'-trihydroxy-2'-oxopentyl)- amino-4-oxopyrimidine → H2O + 7,8-Dihydroneopterin 3'-triphosphate in the cytosol. 2-Amino-4-hydroxy-6-(erythro-1,2,3-trihydroxypropyl) dihydropteridine triphosphate hydrolase (EC 3.5.4.16), encoded by NZ_AP017367_1_1450200_1449658.
- H2O + GTP → H+ + Formamidopyrimidine nucleoside triphosphate in the cytosol. GTP 8,9-hydrolase (EC 3.5.4.16), encoded by NZ_AP017367_1_1450200_1449658.